One subsystem of AGORA2 Escherichia coli KTE47, a genome-scale metabolic model of Escherichia coli KTE47, version 2.01: 33 reactions and 76 genes.

1. S-(2-Hydroxyacyl)glutathione hydrolase
   H2O + S-(2-Hydroxyacyl)glutathione <=> 2-Hydroxy carboxylate + Reduced glutathione  (cytosol)
   Genes: WP_001305312.1

2. Lactoylglutathione Lyase, EC 4.4.1.5
   Reduced glutathione + methylglyoxal => (R)-S-lactoylglutathionate(1-)  (cytosol)
   Genes: WP_001237802.1 or A1S3_RS12925

3. Hydroxyacylglutathione Hydrolase, EC 3.1.2.6
   H2O + (R)-S-lactoylglutathionate(1-) => Reduced glutathione + H+ + D-lactate  (cytosol)
   Genes: (A1S3_RS19550 or WP_001552455.1) or WP_001305312.1

4. D-Lactate dehydrogenase irreversible, EC 1.1.2.4, 1.1.2.5
   2 Ferricytochrome c + D-lactate => 2 Ferrocytochrome C + 2 H+ + Pyruvate  (cytosol)
   Genes: A1S3_RS13790 or A1S3_RS10030 or WP_001553187.1

5. 2-aceto-2-hydroxybutanoate synthase, EC 2.2.1.6
   2-Oxobutanoate + H+ + Pyruvate => (S)-2-Aceto-2-hydroxybutanoate + CO2  (cytosol)
   Genes: WP_000751617.1

6. D-Lactate Dehydrogenase, EC 1.1.1.28
   D-lactate + NAD+ <=> H+ + NADH + Pyruvate  (cytosol)
   Genes: (WP_001553187.1 or A1S3_RS10030 or A1S3_RS13790) or (WP_001553187.1 or A1S3_RS10030 or A1S3_RS13790)

7. pyruvate formate lyase, EC 2.3.1.54
   CoA + Pyruvate => Acetyl-CoA + Formate  (cytosol)
   Genes: (A1S3_RS05195 or A1S3_RS16975 or A1S3_RS00300) or (A1S3_RS16360 or A1S3_RS00295 or A1S3_RS16970)

8. acetaldehyde dehydrogenase (acetylating), EC 1.2.1.10
   Acetaldehyde + CoA + NAD+ <=> Acetyl-CoA + H+ + NADH  (cytosol)
   Genes: A1S3_RS08610 or A1S3_RS14325

9. Acetyl-CoA:carbon-dioxide ligase (ADP-forming), EC 6.4.1.2
   Acetyl-CoA + Carboxybiotin-carboxyl-carrier protein => Holocarboxylase (biotin covalent bound to Lys residue of apoC) + Malonyl-CoA  (cytosol)
   Genes: A1S3_RS20175 and A1S3_RS09155

10. Pyruvate-flavodoxin oxidoreductase (EC 1.2.7.-), EC 1.2.7.1
   Acetyl-CoA + CO2 + Reduced ferredoxin <=> CoA + Oxidized ferredoxin + H+ + Pyruvate  (cytosol)
   Genes: A1S3_RS13805

11. pyruvate oxidase, EC 1.2.2.2
   H2O + Pyruvate + Ubiquinone-8 => Acetate + CO2 + Ubiquinol-8  (cytosol)
   Genes: A1S3_RS16520

12. acetate kinase, EC 2.7.2.1
   Acetate + ATP <=> Acetyl phosphate + ADP  (cytosol)
   Genes: (WP_000095707.1 or A1S3_RS05190 or A1S3_RS09250) or (WP_001298325.1 or A1S3_RS05190)

13. acylphosphatase (2), EC 3.6.1.7
   Acetyl phosphate + H2O => Acetate + H+ + phosphate  (cytosol)
   Genes: A1S3_RS16070

14. Pyrophosphate:acetate phosphotransferase
   Acetate + Diphosphate => Acetyl phosphate + phosphate  (cytosol)
   Genes: WP_000855373.1 or A1S3_RS18195 or WP_001553696.1 or A1S3_RS21845 or WP_000428628.1 or A1S3_RS01585 or WP_000037984.1 or WP_000661611.1 or A1S3_RS19060

15. phosphotransacetylase, EC 2.3.1.8
   Acetyl-CoA + phosphate <=> Acetyl phosphate + CoA  (cytosol)
   Genes: WP_000584522.1 or WP_001553230.1 or A1S3_RS09245

16. Formate-hydrogen lyase, EC 1.2.1.2, 1.12.1.2
   Formate + H+ => CO2 + Hydrogen  (cytosol)

17. D-lactate dehydrogenase, EC 1.1.2.4
   D-lactate + Ubiquinone-8 => Pyruvate + Ubiquinol-8  (cytosol)
   Genes: WP_001553187.1 or A1S3_RS13790 or A1S3_RS10030

18. L-Citramalyl-CoA hydro-lyase
   (3S)-citramalyl-CoA(5-) <=> H2O + itaconyl-CoA(5-)  (cytosol)
   Genes: A1S3_RS02275

19. aldehyde dehydrogenase (aminoacetaldehyde, nad[c]), EC 1.2.1.3
   Aminoacetaldehyde + H2O + NAD+ <=> Glycine + 2 H+ + NADH  (cytosol)
   Genes: WP_000153502.1 or WP_001553600.1 or WP_001075696.1 or WP_001065567.1

20. (R)-Acetoin racemase
   (R)-Acetoin <=> (S)-Acetoin  (cytosol)
   Genes: A1S3_RS03835 or WP_000816280.1

21. (S)-alpha-hydroxyglutarate dehydrogenase
   NAD+ + (S)-2-Hydroxyglutarate <=> 2-Oxoglutarate + H+ + NADH  (cytosol)
   Genes: WP_001314099.1

22. 2-Oxogluterate synthase, EC 1.2.4.2, 1.8.1.4, 2.3.1.61
   CO2 + NADH + Succinyl-CoA => 2-Oxoglutarate + CoA + NAD+  (cytosol)
   Genes: (WP_001552196.1 or A1S3_RS17430 or A1S3_RS22965) or A1S3_RS22955 or (A1S3_RS17425 or A1S3_RS22960)

23. alcohol dehydrogenase (glycerol), EC 1.1.1.1
   D-Glyceraldehyde + H+ + NADH <=> Glycerol + NAD+  (cytosol)
   Genes: A1S3_RS14325 or WP_001519241.1 or A1S3_RS21760 or A1S3_RS19025 or A1S3_RS02790 or A1S3_RS13455 or WP_001058802.1 or A1S3_RS17610 or WP_001552574.1

24. Dihydroxyacetone phosphotransferase, EC 2.7.1.121
   glycerone + Phosphoenolpyruvate => Dihydroxyacetone phosphate + Pyruvate  (cytosol)
   Genes: (A1S3_RS14530 or A1S3_RS21520) or (A1S3_RS14530 or A1S3_RS21520) or (A1S3_RS21520 or A1S3_RS14530) or A1S3_RS14525 or (A1S3_RS21520 or A1S3_RS14530) or (A1S3_RS21510 or A1S3_RS14520)

25. Methylglyoxal Synthase, EC 4.2.3.3
   Dihydroxyacetone phosphate => methylglyoxal + phosphate  (cytosol)
   Genes: A1S3_RS16095 or WP_001295939.1

26. Lactaldehyde Dehydrogenase, EC 1.2.1.22
   H2O + (S)-lactaldehyde + NAD+ => 2 H+ + L-lactate + NADH  (cytosol)
   Genes: A1S3_RS02800

27. S lactate acetaldehyde lyase formate forming
   L-lactate => Acetaldehyde + Formate  (cytosol)
   Genes: A1S3_RS21170

28. L-Lactate dehydrogenase, irreversible
   2 Ferricytochrome c + L-lactate => 2 Ferrocytochrome C + 2 H+ + Pyruvate  (cytosol)
   Genes: A1S3_RS02710

29. L-Lactate dehydrogenase (ubiquinone), EC 1.1.2.3
   L-lactate + Ubiquinone-8 => Pyruvate + Ubiquinol-8  (cytosol)
   Genes: A1S3_RS02710

30. L-Lactate dehydrogenase (menaquinone), EC 1.1.2.3
   L-lactate + Menaquinone 8 => Menaquinol 8 + Pyruvate  (cytosol)
   Genes: A1S3_RS02710

31. Lactaldehyde reductase (glycolaldehyde)
   glycolaldehyde + H+ + NADH <=> 1,2-Ethanediol + NAD+  (cytosol)
   Genes: A1S3_RS06960 or WP_001350150.1

32. Malic Enzyme (NADP), EC 1.1.1.40
   L-malate + NADP+ => CO2 + NADPH + Pyruvate  (cytosol)
   Genes: WP_000342651.1 or A1S3_RS08570

33. phosphoenolpyruvate carboxylase, EC 4.1.1.31
   CO2 + H2O + Phosphoenolpyruvate => H+ + Oxaloacetate + phosphate  (cytosol)
   Genes: WP_001553804.1 or A1S3_RS00275

Genes: WP_001305312.1, A1S3_RS02275, WP_000153502.1, WP_001553600.1, WP_001075696.1, WP_001065567.1, A1S3_RS08610, A1S3_RS14325, A1S3_RS20175, A1S3_RS09155, WP_000751617.1, WP_000095707.1, A1S3_RS05190, A1S3_RS09250, WP_001298325.1, A1S3_RS03835, WP_000816280.1, A1S3_RS16070, WP_001314099.1, WP_001552196.1, A1S3_RS17430, A1S3_RS22965, A1S3_RS22955, A1S3_RS17425, A1S3_RS22960, WP_001519241.1, A1S3_RS21760, A1S3_RS19025, A1S3_RS02790, A1S3_RS13455, WP_001058802.1, A1S3_RS17610, WP_001552574.1, A1S3_RS14530, A1S3_RS21520, A1S3_RS14525, A1S3_RS21510, A1S3_RS14520, A1S3_RS13790, A1S3_RS10030, WP_001553187.1, A1S3_RS19550, WP_001552455.1, A1S3_RS21170, A1S3_RS02800, A1S3_RS06960, WP_001350150.1, WP_001237802.1, A1S3_RS12925, A1S3_RS02710, WP_000342651.1, A1S3_RS08570, A1S3_RS16095, WP_001295939.1, A1S3_RS05195, A1S3_RS16975, A1S3_RS00300, A1S3_RS16360, A1S3_RS00295, A1S3_RS16970, A1S3_RS13805, A1S3_RS16520, WP_001553804.1, A1S3_RS00275, WP_000855373.1, A1S3_RS18195, WP_001553696.1, A1S3_RS21845, WP_000428628.1, A1S3_RS01585, WP_000037984.1, WP_000661611.1, A1S3_RS19060, WP_000584522.1, WP_001553230.1, A1S3_RS09245

Subsystem: Pyruvate metabolism